Glycolysis / Gluconeogenesis in Psychrobacter sp.
Subsystem of Psychrobacter_sp__S40_bc35__testmultiplegenomes_RAST_fbamodel_SEED_model (TheMEMOLab/SalmonMicrobialGenomeAtlas_SMGA), a genome-scale metabolic model of Psychrobacter sp.. It holds 19 reactions and 26 genes.
The model file names no subsystems; reactions are grouped by the subsystem or pathway that their identifiers have in BiGG, VMH, KEGG or MetaCyc, so a group may be only a fragment of its pathway.

- beta-D-Glucose 6-phosphate ⇌ D-fructose-6-phosphate in the cytosol_0. beta-D-Glucose 6-phosphate ketol-isomerase (EC 5.3.1.9), encoded by Psychrobacter_sp._S40_bc35__testmultiplegenomes.RAST.CDS.1159.
- NAD + L-Lactate ⇌ NADH + Pyruvate + H+ in the cytosol_0. (S)-Lactate:NAD+ oxidoreductase (EC 1.1.1.27), encoded by Psychrobacter_sp._S40_bc35__testmultiplegenomes.RAST.CDS.199.
- Pyruvate + TPP + H+ → CO2 + 2-Hydroxyethyl-ThPP in the cytosol_0. pyruvate thiamin diphosphate acetaldehydetransferase decarboxylating (EC 1.2.4.1, 2.2.1.6, 4.1.1.1), encoded by (Psychrobacter_sp._S40_bc35__testmultiplegenomes.RAST.CDS.1732 and Psychrobacter_sp._S40_bc35__testmultiplegenomes.RAST.CDS.1731) or Psychrobacter_sp._S40_bc35__testmultiplegenomes.RAST.CDS.2261 or Psychrobacter_sp._S40_bc35__testmultiplegenomes.RAST.CDS.2875.
- Lipoamide + 2-Hydroxyethyl-ThPP → TPP + S-Acetyldihydrolipoamide in the cytosol_0. 2-(alpha-Hydroxyethyl)thiamine diphosphate:lipoamide (EC 1.2.4.1), encoded by Psychrobacter_sp._S40_bc35__testmultiplegenomes.RAST.CDS.2875.
- CoA + S-Acetyldihydrolipoamide → Acetyl-CoA + Dihydrolipoamide in the cytosol_0. acetyl-CoA:enzyme N6-(dihydrolipoyl)lysine S-acetyltransferase (EC 2.3.1.12), encoded by Psychrobacter_sp._S40_bc35__testmultiplegenomes.RAST.CDS.2874.
- ADP + Phosphate + Acetyl-CoA → ATP + CoA + Acetate in the cytosol_0. Acetate:CoA ligase (ADP-forming) (EC 6.2.1.13), encoded by Psychrobacter_sp._S40_bc35__testmultiplegenomes.RAST.CDS.860 or Psychrobacter_sp._S40_bc35__testmultiplegenomes.RAST.CDS.861.
- ATP + CoA + Acetate → PPi + AMP + Acetyl-CoA + H+ in the cytosol_0. Acetate:CoA ligase (AMP-forming) (EC 6.2.1.1), encoded by Psychrobacter_sp._S40_bc35__testmultiplegenomes.RAST.CDS.2193 or (Psychrobacter_sp._S40_bc35__testmultiplegenomes.RAST.CDS.1282 or Psychrobacter_sp._S40_bc35__testmultiplegenomes.RAST.CDS.1283).
- 2-Hydroxyethyl-ThPP → TPP + Acetaldehyde in the cytosol_0. rxn00544 (EC 4.1.1.1), encoded by Psychrobacter_sp._S40_bc35__testmultiplegenomes.RAST.CDS.2261.
- H2O + NAD + Acetaldehyde → NADH + Acetate + 2 H+ in the cytosol_0. Acetaldehyde:NAD+ oxidoreductase (EC 1.2.1.3, 1.2.1.5), encoded by Psychrobacter_sp._S40_bc35__testmultiplegenomes.RAST.CDS.2272 or Psychrobacter_sp._S40_bc35__testmultiplegenomes.RAST.CDS.2831 or Psychrobacter_sp._S40_bc35__testmultiplegenomes.RAST.CDS.148 or Psychrobacter_sp._S40_bc35__testmultiplegenomes.RAST.CDS.2332.
- NAD + Ethanol ⇌ NADH + H+ + Acetaldehyde in the cytosol_0. Ethanol:NAD+ oxidoreductase (EC 1.1.1.1, 1.1.1.71), encoded by Psychrobacter_sp._S40_bc35__testmultiplegenomes.RAST.CDS.2465 or Psychrobacter_sp._S40_bc35__testmultiplegenomes.RAST.CDS.2256.
- H2O + NADP + Acetaldehyde → NADPH + Acetate + 2 H+ in the cytosol_0. Acetaldehyde:NADP+ oxidoreductase (EC 1.2.1.3, 1.2.1.4, 1.2.1.5), encoded by Psychrobacter_sp._S40_bc35__testmultiplegenomes.RAST.CDS.2236 or Psychrobacter_sp._S40_bc35__testmultiplegenomes.RAST.CDS.808.
- 2-Phospho-D-glycerate ⇌ 3-Phosphoglycerate in the cytosol_0. 2-Phospho-D-glycerate 2,3-phosphomutase (EC 5.4.2.1, 5.4.2.11, 5.4.2.12), encoded by Psychrobacter_sp._S40_bc35__testmultiplegenomes.RAST.CDS.1999.
- ATP + 3-Phosphoglycerate ⇌ ADP + 1,3-Bisphospho-D-glycerate in the cytosol_0. ATP:3-phospho-D-glycerate 1-phosphotransferase (EC 2.7.2.3), encoded by Psychrobacter_sp._S40_bc35__testmultiplegenomes.RAST.CDS.2009.
- NAD + Phosphate + Glyceraldehyde3-phosphate ⇌ NADH + H+ + 1,3-Bisphospho-D-glycerate in the cytosol_0. D-Glyceraldehyde-3-phosphate:NAD+ oxidoreductase(phosphorylating) (EC 1.2.1.12, 1.2.1.59), encoded by Psychrobacter_sp._S40_bc35__testmultiplegenomes.RAST.CDS.145.
- NADPH + H+ + 1,3-Bisphospho-D-glycerate → NADP + Phosphate + Glyceraldehyde3-phosphate in the cytosol_0. D-Glyceraldehyde-3-phosphate:NADP+ oxidoreductase(phosphorylating) (EC 1.2.1.13, 1.2.1.59), encoded by Psychrobacter_sp._S40_bc35__testmultiplegenomes.RAST.CDS.22.
- Glyceraldehyde3-phosphate ⇌ Glycerone-phosphate in the cytosol_0. D glyceraldehyde 3 phosphate aldose ketose isomerase (EC 5.3.1.1), encoded by Psychrobacter_sp._S40_bc35__testmultiplegenomes.RAST.CDS.1087.
- 2-Phospho-D-glycerate ⇌ H2O + Phosphoenolpyruvate in the cytosol_0. 2 phospho D glycerate hydro lyase phosphoenolpyruvate forming (EC 4.2.1.11), encoded by Psychrobacter_sp._S40_bc35__testmultiplegenomes.RAST.CDS.179.
- Phosphoenolpyruvate + ADP + H+ → Pyruvate + ATP in the cytosol_0. ATP pyruvate 2 O phosphotransferase (EC 2.7.1.40), encoded by unknown gene.
- D-glucose-6-phosphate → Glucose-1-phosphate in the cytosol_0. alpha-D-Glucose 1-phosphate 1,6-phosphomutase (EC 5.4.2.2, 5.4.2.5), encoded by unknown gene.